Brevibacterium_linens_Metacyc (JunGeng/Microbiota-D3): glycerol degradation to butanol
Organism: Brevibacterium linens
5 reactions and 7 genes.

1. glyceraldehyde-3-phosphate dehydrogenase;NAD-dependent glyceraldehyde-3-phosphate dehydrogenase;NAD+-dependent glyceraldehyde-3-phosphate dehydrogenase;glyceraldehyde 3-phosphate dehydrogenase (GAPOXNPHOSPHN-RXN), EC 1.2.1.12
   D-glyceraldehyde 3-phosphate + NAD+ + phosphate ⇌ 3-phospho-D-glyceroyl-phosphate + NADH + H+  (system)
   Genes: WP_039207495.1 or WP_039209555.1 or WP_062861772.1

2. phosphoglycerate kinase;3-phosphoglycerate kinase (PHOSGLYPHOS-RXN), EC 2.7.2.3
   ATP + 3-phospho-D-glycerate ⇌ ADP + 3-phospho-D-glyceroyl-phosphate  (system)
   Genes: WP_062861699.1

3. enolase;phosphoglycerate enolase;phosphopyruvate hydratase (2PGADEHYDRAT-RXN), EC 4.2.1.11
   2-phospho-D-glycerate ⇌ phosphoenolpyruvate + H2O  (system)
   Genes: WP_062861336.1

4. pyruvate kinase (PEPDEPHOS-RXN), EC 2.7.1.40
   ADP + phosphoenolpyruvate + H+ → ATP + pyruvate  (system)
   Genes: WP_062861710.1

5. triose phosphate isomerase;D-glyceraldehyde-3-phosphate aldose-ketose-isomerase;triosephosphate isomerase;triose-phosphate isomerase (TRIOSEPISOMERIZATION-RXN), EC 5.3.1.1
   D-glyceraldehyde 3-phosphate ⇌ glycerone phosphate  (system)
   Genes: WP_062861698.1 or WP_062861699.1

Genes: WP_039207495.1, WP_039209555.1, WP_062861772.1, WP_062861336.1, WP_062861698.1, WP_062861699.1, WP_062861710.1